# Nucleotide metabolism - Brucella melitensis bv. 3 Ether
KEGG pathway bmee01232
Organism: Brucella melitensis bv. 3 Ether (Prokaryotes > Bacteria > Alphaproteobacteria > Brucella)
Genes are placed on KEGG's reference pathway by orthology. The organism may not use every step.
Class: Pathway map

## Deoxyribonucleotide biosynthesis, ADP/GDP/CDP/UDP => dATP/dGTP/dCTP/dUTP (module M00053, complete in this genome)
1) ADP => dADP. dADP + Thioredoxin disulfide + H2O <=> Thioredoxin + ADP (R02017, EC 1.17.4.1). Catalysed by ribonucleoside-diphosphate reductase alpha chain: DK62_3088, DK62_381; ribonucleoside-diphosphate reductase beta chain: DK62_3087.
2) dADP <=> dATP. ATP + dADP <=> ADP + dATP (R01137, EC 2.7.4.6). Catalysed by nucleoside-diphosphate kinase: DK62_712.
3) New starting compound: GDP => dGDP. dGDP + Thioredoxin disulfide + H2O <=> GDP + Thioredoxin (R02019, EC 1.17.4.1). Catalysed by ribonucleoside-diphosphate reductase alpha chain: DK62_3088, DK62_381; ribonucleoside-diphosphate reductase beta chain: DK62_3087.
4) dGDP <=> dGTP. ATP + dGDP <=> ADP + dGTP (R01857, EC 2.7.4.6). Catalysed by nucleoside-diphosphate kinase: DK62_712.
5) New starting compound: CDP => dCDP. dCDP + Thioredoxin disulfide + H2O <=> Thioredoxin + CDP (R02024, EC 1.17.4.1). Catalysed by ribonucleoside-diphosphate reductase alpha chain: DK62_3088, DK62_381; ribonucleoside-diphosphate reductase beta chain: DK62_3087.
6) dCDP <=> dCTP. ATP + dCDP <=> ADP + dCTP (R02326, EC 2.7.4.6). Catalysed by nucleoside-diphosphate kinase: DK62_712.
7) New starting compound: UDP <=> dUDP. dUDP + Thioredoxin disulfide + H2O <=> Thioredoxin + UDP (R02018, EC 1.17.4.1). Catalysed by ribonucleoside-diphosphate reductase alpha chain: DK62_3088, DK62_381; ribonucleoside-diphosphate reductase beta chain: DK62_3087.
8) dUDP <=> dUTP. ATP + dUDP <=> ADP + dUTP (R02331, EC 2.7.4.6). Catalysed by nucleoside-diphosphate kinase: DK62_712.

## Pyrimidine deoxyribonucleotide biosynthesis, UDP => dTTP (module M00938, complete in this genome)
1) UDP <=> dUDP. Reaction R02018 (DK62_3088, DK62_381, DK62_3087), as in step 7 of module M00053.
2) dUDP <=> dUTP. Reaction R02331 (DK62_712), as in step 8 of module M00053.
3) dUTP => dUMP. dUTP + H2O <=> dUMP + Diphosphate (R02100, EC 3.6.1.23). Catalysed by dUTP diphosphatase: dut (DK62_1871).
4) dUMP => dTMP. dUMP + 5,10-Methylenetetrahydrofolate <=> Dihydrofolate + dTMP (R02101, EC 2.1.1.45). Catalysed by thymidylate synthase: thyA (DK62_39).
5) dTMP => dTDP. ATP + dTMP <=> ADP + dTDP (R02094, EC 2.7.4.9). Catalysed by dTMP kinase: tmk (DK62_429).
6) dTDP <=> dTTP. ATP + dTDP <=> ADP + dTTP (R02093, EC 2.7.4.6). Catalysed by nucleoside-diphosphate kinase: DK62_712.

## Guanine ribonucleotide biosynthesis, IMP => GDP,GTP (module M00050, complete in this genome)
1) IMP => Xanthosine 5'-phosphate. IMP + NAD+ + H2O <=> Xanthosine 5'-phosphate + NADH + H+ (R01130, EC 1.1.1.205). Catalysed by IMP dehydrogenase: guaB (DK62_3056).
2) Xanthosine 5'-phosphate => GMP. ATP + Xanthosine 5'-phosphate + Ammonia <=> AMP + Diphosphate + GMP (R01230, EC 6.3.5.2). Catalysed by GMP synthase (glutamine-hydrolysing): guaA (DK62_3046). Alternatively: ATP + Xanthosine 5'-phosphate + L-Glutamine + H2O <=> AMP + Diphosphate + GMP + L-Glutamate (R01231, EC 6.3.5.2). Catalysed by GMP synthase (glutamine-hydrolysing): guaA.
3) GMP <=> GDP. ATP + GMP <=> ADP + GDP (R00332, EC 2.7.4.8). Catalysed by guanylate kinase: gmk (DK62_937).
4) GDP <=> GTP. ATP + GDP <=> ADP + GTP (R00330, EC 2.7.4.6). Catalysed by nucleoside-diphosphate kinase: DK62_712.

## Pyrimidine ribonucleotide biosynthesis, UMP => UDP/UTP,CDP/CTP (module M00052, complete in this genome)
1) UMP <=> UDP. ATP + UMP <=> ADP + UDP (R00158, EC 2.7.4.22). Catalysed by uridylate kinase: pyrH (DK62_263).
2) UDP <=> UTP. ATP + UDP <=> ADP + UTP (R00156, EC 2.7.4.6). Catalysed by nucleoside-diphosphate kinase: DK62_712.
3) UTP => CTP. ATP + UTP + Ammonia <=> ADP + Orthophosphate + CTP (R00571, EC 6.3.4.2). Catalysed by CTP synthase: pyrG (DK62_289). Alternatively: ATP + UTP + L-Glutamine + H2O <=> ADP + Orthophosphate + CTP + L-Glutamate (R00573, EC 6.3.4.2). Catalysed by CTP synthase: pyrG.
4) CTP <=> CDP. ATP + CDP <=> ADP + CTP (R00570, EC 2.7.4.6). Catalysed by nucleoside-diphosphate kinase: DK62_712.

## Adenine ribonucleotide degradation, AMP => Urate (module M00958, complete in this genome)
1) AMP => IMP. Reaction R00181. No gene is listed for this step.
2) IMP => Inosine. IMP + H2O <=> Inosine + Orthophosphate (R01126, EC 3.1.3.5). Catalysed by 5'/3'-nucleotidase: surE (DK62_527).
3) From the substrate of step 1: AMP => Adenosine. AMP + H2O <=> Adenosine + Orthophosphate (R00183, EC 3.1.3.5). Catalysed by 5'/3'-nucleotidase: surE.
4) Adenosine => Inosine. Adenosine + H2O <=> Inosine + Ammonia (R01560, EC 3.5.4.4). Catalysed by purine-nucleoside/S-methyl-5'-thioadenosine phosphorylase / adenosine deaminase: DK62_2009.
5) Inosine <=> Hypoxanthine. Inosine + Orthophosphate <=> Hypoxanthine + alpha-D-Ribose 1-phosphate (R01863, EC 2.4.2.1). Catalysed by purine-nucleoside/S-methyl-5'-thioadenosine phosphorylase / adenosine deaminase: DK62_2009.
6) Hypoxanthine => Xanthine. Hypoxanthine + NAD+ + H2O <=> Xanthine + NADH + H+ (R01768, EC 1.17.1.4). Catalysed by xanthine dehydrogenase small subunit: xdhA (DK62_1038); xanthine dehydrogenase large subunit: xdhB (DK62_1037).
7) Xanthine => Urate. Xanthine + NAD+ + H2O <=> Urate + NADH + H+ (R02103, EC 1.17.1.4). Catalysed by xanthine dehydrogenase small subunit: xdhA; xanthine dehydrogenase large subunit: xdhB.

## Adenine ribonucleotide biosynthesis, IMP => ADP,ATP (module M00049, complete in this genome)
1) IMP => N6-(1,2-Dicarboxyethyl)-AMP. GTP + IMP + L-Aspartate <=> GDP + Orthophosphate + N6-(1,2-Dicarboxyethyl)-AMP (R01135, EC 6.3.4.4). Catalysed by adenylosuccinate synthase: purA (DK62_1863).
2) N6-(1,2-Dicarboxyethyl)-AMP => AMP. N6-(1,2-Dicarboxyethyl)-AMP <=> Fumarate + AMP (R01083, EC 4.3.2.2). Catalysed by adenylosuccinate lyase: purB (DK62_562).
3) AMP <=> ADP. ATP + AMP <=> 2 ADP (R00127, EC 2.7.4.3). Catalysed by adenylate kinase: DK62_212, DK62_681.
4) ADP <=> ATP. ATP + NDP <=> ADP + Nucleoside triphosphate (R00331, EC 2.7.4.6). Catalysed by nucleoside-diphosphate kinase: DK62_712.

## Guanine ribonucleotide degradation, GMP => Urate (module M00959, complete in this genome)
1) GMP => Guanosine. GMP + H2O <=> Guanosine + Orthophosphate (R01227, EC 3.1.3.5). Catalysed by 5'/3'-nucleotidase: surE.
2) Guanosine <=> Guanine. Guanosine + Orthophosphate <=> Guanine + alpha-D-Ribose 1-phosphate (R02147, EC 2.4.2.1). Catalysed by purine-nucleoside/S-methyl-5'-thioadenosine phosphorylase / adenosine deaminase: DK62_2009.
3) Guanine => Xanthine. Guanine + H2O <=> Xanthine + Ammonia (R01676, EC 3.5.4.3). Catalysed by guanine deaminase: guaD (DK62_1033).
4) Xanthine => Urate. Reaction R02103 (xdhA, xdhB), as in step 7 of module M00958.

## Further reactions
AMP => Adenine. AMP + H2O <=> Adenine + D-Ribose 5-phosphate (R00182, EC 3.2.2.4). Catalysed by AMP nucleosidase: amn (DK62_775).
Adenine <=> AMP. AMP + Diphosphate <=> Adenine + 5-Phospho-alpha-D-ribose 1-diphosphate (R00190, EC 2.4.2.7). Catalysed by adenine phosphoribosyltransferase: apt (DK62_1999).
Adenine => Hypoxanthine. Adenine + H2O <=> Hypoxanthine + Ammonia (R01244, EC 3.5.4.2). Catalysed by adenine deaminase: ade (DK62_2781).
Hypoxanthine => IMP. IMP + Diphosphate <=> Hypoxanthine + 5-Phospho-alpha-D-ribose 1-diphosphate (R01132, EC 2.4.2.8). Catalysed by hypoxanthine phosphoribosyltransferase: hpt (DK62_1596).
dGTP => Deoxyguanosine. dGTP + H2O <=> Deoxyguanosine + Triphosphate (R01856, EC 3.1.5.1). Catalysed by dGTPase: dgt (DK62_537).
dGMP => Deoxyguanosine. dGMP + H2O <=> Deoxyguanosine + Orthophosphate (R01968, EC 3.1.3.5, 3.1.3.89). Catalysed by 5'/3'-nucleotidase: surE; 5'-nucleotidase: DK62_739.
Guanine => GMP. GMP + Diphosphate <=> Guanine + 5-Phospho-alpha-D-ribose 1-diphosphate (R01229, EC 2.4.2.22, 2.4.2.8). Catalysed by hypoxanthine phosphoribosyltransferase: hpt; xanthine phosphoribosyltransferase: DK62_379.
dGMP <=> dGDP. ATP + dGMP <=> ADP + dGDP (R02090, EC 2.7.4.8). Catalysed by guanylate kinase: gmk.
Uracil => UMP. UMP + Diphosphate <=> Uracil + 5-Phospho-alpha-D-ribose 1-diphosphate (R00966, EC 2.4.2.9). Catalysed by uracil phosphoribosyltransferase: upp (DK62_2388).
UMP => Uridine. UMP + H2O <=> Uridine + Orthophosphate (R00963, EC 3.1.3.5). Catalysed by 5'/3'-nucleotidase: surE.
CMP => Cytidine. CMP + H2O <=> Cytidine + Orthophosphate (R00511, EC 3.1.3.5). Catalysed by 5'/3'-nucleotidase: surE.
CMP <=> CDP. ATP + CMP <=> ADP + CDP (R00512, EC 2.7.4.25). Catalysed by CMP/dCMP kinase: cmk (DK62_1376).
dUMP => dUDP. ATP + dUMP <=> ADP + dUDP (R02098, EC 2.7.4.9). Catalysed by dTMP kinase: tmk.
dUMP => Deoxyuridine. dUMP + H2O <=> Deoxyuridine + Orthophosphate (R02102, EC 3.1.3.5, 3.1.3.89). Catalysed by 5'/3'-nucleotidase: surE; 5'-nucleotidase: DK62_739.
dCMP => Deoxycytidine. dCMP + H2O <=> Deoxycytidine + Orthophosphate (R01664, EC 3.1.3.5, 3.1.3.89). Catalysed by 5'/3'-nucleotidase: surE; 5'-nucleotidase: DK62_739.
dCMP <=> dCDP. ATP + dCMP <=> ADP + dCDP (R01665, EC 2.7.4.25). Catalysed by CMP/dCMP kinase: cmk.
dCTP => dUTP. dCTP + H2O <=> dUTP + Ammonia (R02325, EC 3.5.4.13). Catalysed by dCTP deaminase: DK62_1077.
dTMP => Thymidine. dTMP + H2O <=> Thymidine + Orthophosphate (R01569, EC 3.1.3.5, 3.1.3.89). Catalysed by 5'/3'-nucleotidase: surE; 5'-nucleotidase: DK62_739.
dTTP => dTMP. dTTP + H2O <=> dTMP + Diphosphate (R11323, EC 3.6.1.9, 3.6.1.-). Catalysed by nucleoside triphosphate diphosphatase: DK62_358; nucleoside triphosphate pyrophosphatase: maf (DK62_1133), maf (DK62_1513).
Adenosine <=> Adenine. Adenosine + Orthophosphate <=> Adenine + alpha-D-Ribose 1-phosphate (R01561, EC 2.4.2.1). Catalysed by purine-nucleoside/S-methyl-5'-thioadenosine phosphorylase / adenosine deaminase: DK62_2009.
Xanthine => Xanthosine 5'-phosphate. Xanthosine 5'-phosphate + Diphosphate <=> Xanthine + 5-Phospho-alpha-D-ribose 1-diphosphate (R02142, EC 2.4.2.22, 2.4.2.8). Catalysed by hypoxanthine phosphoribosyltransferase: hpt; xanthine phosphoribosyltransferase: DK62_379.
Xanthosine 5'-phosphate => Xanthosine. Xanthosine 5'-phosphate + H2O <=> Xanthosine + Orthophosphate (R02719, EC 3.1.3.5). Catalysed by 5'/3'-nucleotidase: surE.
ATP => AMP. ATP + H2O <=> AMP + Diphosphate (R00087, EC 3.6.1.9). Catalysed by nucleoside triphosphate diphosphatase: DK62_358.
GTP => GMP. GTP + H2O <=> GMP + Diphosphate (R00426, EC 3.6.1.9). Catalysed by nucleoside triphosphate diphosphatase: DK62_358.
UTP => UMP. UTP + H2O <=> UMP + Diphosphate (R00662, EC 3.6.1.9, 3.6.1.-). Catalysed by nucleoside triphosphate diphosphatase: DK62_358; nucleoside triphosphate pyrophosphatase: maf.
CTP => CMP. CTP + H2O <=> CMP + Diphosphate (R00515, EC 3.6.1.9, 3.6.1.-). Catalysed by nucleoside triphosphate diphosphatase: DK62_358; nucleoside triphosphate pyrophosphatase: maf.
XTP => Xanthosine 5'-phosphate. XTP + H2O <=> Xanthosine 5'-phosphate + Diphosphate (R02720, EC 3.6.1.66). Catalysed by XTP/dITP diphosphohydrolase: rdgB (DK62_1238).
dIDP <=> dITP. ATP + dIDP <=> ADP + dITP (R03530, EC 2.7.4.6). Catalysed by nucleoside-diphosphate kinase: DK62_712.
dITP => 2'-Deoxyinosine 5'-phosphate. dITP + H2O <=> 2'-Deoxyinosine 5'-phosphate + Diphosphate (R03531, EC 3.6.1.66). Catalysed by XTP/dITP diphosphohydrolase: rdgB.
2'-Deoxyinosine 5'-phosphate => Deoxyinosine. 2'-Deoxyinosine 5'-phosphate + H2O <=> Deoxyinosine + Orthophosphate (R12958, EC 3.1.3.5, 3.1.3.89). Catalysed by 5'/3'-nucleotidase: surE; 5'-nucleotidase: DK62_739.
IDP <=> ITP. ATP + IDP <=> ADP + ITP (R00722, EC 2.7.4.6). Catalysed by nucleoside-diphosphate kinase: DK62_712.
dAMP <=> dADP. ATP + dAMP <=> ADP + dADP (R01547, EC 2.7.4.3). Catalysed by adenylate kinase: DK62_212, DK62_681.
dAMP => Deoxyadenosine. dAMP + H2O <=> Deoxyadenosine + Orthophosphate (R02088, EC 3.1.3.5, 3.1.3.89). Catalysed by 5'/3'-nucleotidase: surE; 5'-nucleotidase: DK62_739.

## Modules complete in this genome
Adenine ribonucleotide biosynthesis, IMP => ADP,ATP (M00049)
Guanine ribonucleotide biosynthesis, IMP => GDP,GTP (M00050)
Pyrimidine ribonucleotide biosynthesis, UMP => UDP/UTP,CDP/CTP (M00052)
Deoxyribonucleotide biosynthesis, ADP/GDP/CDP/UDP => dATP/dGTP/dCTP/dUTP (M00053)
Pyrimidine deoxyribonucleotide biosynthesis, UDP => dTTP (M00938)
Guanine ribonucleotide degradation, GMP => Urate (M00959)
Adenine ribonucleotide degradation, AMP => Urate (M00958)
